Reactions with no subsystem in an organism or community that the file does not name (part 21 of 42)
Subsystem of Prokaryote_Universal (emmamglass/reconstructor), a genome-scale metabolic model of an organism or community that the file does not name. It holds 10670 reactions.

reaction | equation | compartment | EC | gene rule | PMID
rxn47149_c | H2O + S-Methyl GSH <-> L-Glutamate + S-methyl-L-cysteinylglycine | cytosol | - | - | -
rxn48228_c | 2-Oxoglutarate + UDP-4-amino-D-fucose <-> L-Glutamate + UDP-4-oxo-6-deoxy-D-glucose | cytosol | - | - | -
rxn48249_c | H2O + methylmercury-S-glutatione <-> L-Glutamate + S-(methylmercury)-L-cysteinylglycine | cytosol | - | - | -
Udp-L-Rhamnose:Nadp+ 4-Oxidoreductase (3,5-Epimerizing) | NADPH + H+ + UDP-4-oxo-6-deoxy-D-glucose <-> NADP + UDP-L-rhamnose | cytosol | 1.1.1.- | - | -
Udp-L-Rhamnose:Flavanone-7-O-Glucoside 2''-O-Beta-L-Rhamnosyltransferase | UDP-L-rhamnose + Flavanone 7-O-glucoside <-> UDP + Flavanone 7-O-[beta-L-rhamnosyl-(1->2)-beta-D-glucoside] | cytosol | 2.4.1.236 | - | -
Udp-Rhamnose:Flavonol 3-O-Glucoside Rhamnosyltransferase | UDP-L-rhamnose + Flavonol-3-O-D-Glucosides <-> UDP + 4-oxo-2-phenyl-4H-chromen-3-yl 6-O-(6-deoxy-alpha-L-mannopyranosyl)-beta-D-glucopyranoside | cytosol | 2.4.1.159 | - | -
1->2 UDP-rhamnosyltransferase | UDP-L-rhamnose + FLAVANONE-7-O-GLUCOSIDES <-> UDP + Flavonone-rhamnosyl-glucosides | cytosol | 2.4.1.236 | - | -
rxn43000_c | H2O + Chymotrypsin-C-Substrates <-> N-Terminal amino acid + C-terminal proteinogenic amino-acid residue | cytosol | 3.4.21.1, 3.4.21.2, 3.4.21.3 | - | -
rxn44323_c | H2O + Peptides-with-pro-in-3rd-position <-> N-Terminal amino acid + Prolyltripeptides | cytosol | 3.4.14.12 | - | -
rxn44472_c | H2O + Protein-With-N-Terminal-D-AminoAcids <-> N-Terminal amino acid + D-Amino-Acids | cytosol | 3.4.11.19 | - | -
rxn44503_c | H2O + Peptides-with-Lys-Arg-bond <-> N-Terminal amino acid + Peptide-with-C-terminal-Lysine-Arginine | cytosol | 3.4.21.121 | - | -
rxn45043_c | H2O + Protein-With-N-Terminal-L-Amino-Acid <-> N-Terminal amino acid + Amino-Acids-20 | cytosol | 3.4.11.13, 3.4.11.22 | - | -
rxn45290_c | H2O + Aminopeptidase-Ey-Substrates <-> N-Terminal amino acid + Amino-Acids-20 | cytosol | 3.4.11.20 | - | -
rxn45424_c | H2O + Xaa-Pro-Dipeptidyl-Peptidase-Substrates <-> N-Terminal amino acid + Dipeptides-With-Proline-Carboxy | cytosol | 3.4.14.11 | - | -
rxn45617_c | H2O + Peptide-with-N-terminal-Cysteine <-> L-Cysteine + N-Terminal amino acid | cytosol | 3.4.11.3 | - | -
Rxnqt-4314.C | NADPH + O2 + H+ + L-Cysteine + 5-Methylthiopentanaldoxime -> 2 H2O + NADP + (E)-1-(L-cystein-S-yl)-N-hydroxy-omega-(methylsulfanyl)pentan-1-imine | cytosol | - | - | -
Rxnqt-4315.C | NADPH + O2 + H+ + L-Cysteine + 6-Methylthiohexanaldoxime -> 2 H2O + NADP + (E)-1-(L-cystein-S-yl)-N-hydroxy-omega-(methylsulfanyl)hexan-1-imine | cytosol | - | - | -
Rxnqt-4316.C | NADPH + O2 + H+ + L-Cysteine + 7-Methylthioheptanaldoxime -> 2 H2O + NADP + (E)-1-(L-cystein-S-yl)-N-hydroxy-omega-(methylsulfanyl)heptan-1-imine | cytosol | - | - | -
Rxnqt-4317.C | NADPH + O2 + H+ + L-Cysteine + 8-Methylthiooctanaldoxime -> 2 H2O + NADP + (E)-1-(L-cystein-S-yl)-N-hydroxy-omega-(methylsulfanyl)octan-1-imine | cytosol | - | - | -
Rxnqt-4318.C | NADPH + O2 + H+ + L-Cysteine + 9-Methylthiononanaldoxime -> 2 H2O + NADP + (E)-1-(L-cystein-S-yl)-N-hydroxy-omega-(methylsulfanyl)nonan-1-imine | cytosol | - | - | -
O-Succinylhomoserine (Thiol)-Lyase | L-Cysteine + O-Succinyl-L-homoserine -> Succinate + H+ + Cystathionine | cytosol | 2.5.1.48 | - | -
Cystathionine beta-synthase | L-Serine + Homocysteine <-> H2O + Cystathionine | cytosol | 4.2.1.22 | - | -
Cystathionine Beta-Lyase | H2O + Cystathionine -> NH3 + Pyruvate + Homocysteine | cytosol | 4.4.1.8 | - | -
Dimethylsulfonioacetate:L-homocysteine S-methyltransferase | Homocysteine + Dimethylsulfonioacetate -> L-Methionine + H+ + S-Methylthioglycolate | cytosol | 2.1.1.3 | - | -
rxn11162 | Homocysteine + O-Acetyl-L-serine -> Acetate + H+ + Cystathionine | cytosol | - | - | -
Cystathionine-beta-lyase | H2O + Cystathionine -> NH3 + Pyruvate + 2-Amino-4-mercaptobutyric acid | cytosol | 4.4.1.8 | - | -
CYSPH-RXN | L-Cysteine + O-Phospho-L-homoserine -> Phosphate + Cystathionine | cytosol | 2.5.1.- | - | -
rxn40467_c | H+ + L-Cysteine + 1-Carbapen-2-em-3-carboxylic acid <-> CO2 + C20817 | cytosol | - | - | -
rxn40468_c | S-Adenosyl-L-methionine + C20817 -> S-Adenosyl-homocysteine + H+ + C20818 | cytosol | - | - | -
rxn40469_c | S-Adenosyl-L-methionine + C20818 -> S-Adenosyl-homocysteine + H+ + C20819 | cytosol | - | - | -
rxn40474_c | C20819 -> 2 H+ + NS-5 | cytosol | - | - | -
rxn40485_c | C20819 -> 2 H+ + C20823 | cytosol | - | - | -
rxn40483_c | C20818 -> 2 H+ + C20822 | cytosol | - | - | -
rxn40484_c | S-Adenosyl-L-methionine + C20822 -> S-Adenosyl-homocysteine + H+ + C20823 | cytosol | - | - | -
rxn46640_c | NADPH + O2 + H+ + L-Cysteine + 4-Methylthiobutanaldoxime -> 2 H2O + NADP + (E)-1-(L-cystein-S-yl)-N-hydroxy-omega-(methylsulfanyl)butan-1-imine | cytosol | - | - | -
rxn48079_c | H2O + O2 + CPD-20305 <-> H2O2 + L-Cysteine + CPD-20303 | cytosol | - | - | -
rxn46308_c | H2O + Peptides-with-Lys-Lys-bond <-> N-Terminal amino acid + Peptide-with-C-terminal-Lysine-Lysine | cytosol | - | - | -
rxn46563_c | H2O + L-tryptophanyl-L-amino acid-[protein] <-> L-Tryptophan + N-Terminal amino acid | cytosol | 3.4.11.17 | - | -
L-Tryptophan:NADP+ oxidoreductase (deaminating) | H2O + NADP + L-Tryptophan -> NADPH + NH3 + H+ + Indolepyruvate | cytosol | 1.4.1.19 | - | -
L-Tryptophanamide amidohydrolase | H2O + L-Tryptophanamide <-> NH3 + L-Tryptophan | cytosol | 3.5.1.57 | - | -
rxn02109 | L-Tryptophan + DMAPP -> PPi + H+ + Dimethylallyltryptophan | cytosol | 2.5.1.34 | - | -
rxn03448 | H+ + Dimethylallyltryptophan <-> H2O + Elymoclavine | cytosol | - | - | -
rxn06852 | H+ + Dimethylallyltryptophan <-> H2O + Elymoclavine | cytosol | - | - | -
R05088 | H+ + 4-(3-Methylbut-2-enyl)-L-tryptophan <-> H2O + Elymoclavine | cytosol | - | - | -
L-Tryptophan:oxygen alpha,beta-oxidoreductase | O2 + L-Tryptophan -> H2O2 + alpha,beta-Didehydrotryptophan | cytosol | 1.3.3.10 | - | -
L-Tryptophan,Tetrahydrobiopterin:Oxygen Oxidoreductase(5-Hydroxylating) | O2 + L-Tryptophan + Tetrahydrobiopterin -> 5-Hydroxy-L-tryptophan + 4a-Hydroxytetrahydrobiopterin | cytosol | 1.14.16.4 | - | -
4a-hydroxytetrahydrobiopterin hydro-lyase | 4a-Hydroxytetrahydrobiopterin <-> H2O + Dihydrobiopterin | cytosol | 4.2.1.96 | - | -
rxn44951_c | Tetrahydrobiopterin + NAD(P)+ <-> H+ + Dihydrobiopterin + NADH-P-OR-NOP | cytosol | - | - | -
RXN-6903 | H+ + 4-Oxobutanoate + NADH-P-OR-NOP <-> 4-Hydroxybutanoate + NAD(P)+ | cytosol | 1.2.1.-, 1.2.1.16 | - | -
RXN-6903 | H+ + 4-Oxobutanoate + NADH-P-OR-NOP <-> 4-Hydroxybutanoate + NAD(P)+ | cytosol | 1.2.1.-, 1.2.1.16 | - | -
1,4-Lactone Hydroxyacylhydrolase | H2O + 1,4-Lactone <-> H+ + 4-Hydroxybutanoate | cytosol | - | - | -
Ydib | Quinate + NAD(P)+ <-> H+ + 5-Dehydroquinate + NADH-P-OR-NOP | cytosol | 1.1.1.282 | - | -
3-dehydroquinate synthase | 3,7-dideoxy-D-threo-hepto-2,6-diulosonate <-> 5-Dehydroquinate | cytosol | - | - | -
3-dehydroquinate dehydratase | 5-Dehydroquinate -> H2O + 5-Dehydroshikimate | cytosol | - | - | -
Shikimate:NADP+ 5-oxidoreductase | NADP + Shikimate <-> NADPH + H+ + 5-Dehydroshikimate | cytosol | 1.1.1.25 | - | -
RXN-10033 | NH3 + H+ + 5-Dehydroquinate -> 4 H2O + ABEE | cytosol | - | - | -
4-Aminobenzoate carboxy-lyase | H+ + ABEE -> CO2 + Aniline | cytosol | 4.1.1.24 | - | -
RXN-12210 | NADPH + O2 + H+ + ABEE -> H2O + NADP + 4-hydroxylaminobenzoate | cytosol | - | - | -
RXN-12213 | O2 + 4-hydroxylaminobenzoate <-> H2O + 4-Nitrobenzoic acid | cytosol | - | - | -
UDP-glucose:4-aminobenzoate acylglucosyltransferase | H+ + ABEE + UDP-GLUCOSE <-> UDP + p-PAPA-Glc | cytosol | - | - | -
UDP-glucose:4-aminobenzoate acylglucosyltransferase | UDP-glucose + H+ + ABEE <-> UDP + p-PAPA-Glc | cytosol | - | - | -
trans-abscisic alcohol monooxygenase | O2 + trans-ABA alcohol + NAD(P)+ <-> H2O + (2E,4E)-5-[(1S)-1-hydroxy-2,6,6-trimethyl-4-oxocyclohex-2-en-1-yl]-3-methylpenta-2,4-dienoate + NADH-P-OR-NOP | cytosol | 1.14.13.- | - | -
rxn47570_c | 2 O2 + 2 Red-NADPH-Hemoprotein-Reductases + trans-ABA alcohol <-> 3 H2O + 3 H+ + 2 Flavin + (2E,4E)-5-[(1S)-1-hydroxy-2,6,6-trimethyl-4-oxocyclohex-2-en-1-yl]-3-methylpenta-2,4-dienoate | cytosol | - | - | -
albendazole monooxygenase (hydroxylating) | O2 + Albendazole + Red-NADPH-Hemoprotein-Reductases <-> H2O + H+ + Flavin + hydroxyalbendazole | cytosol | 1.14.14.74 | - | -
rxn46256_c | 2 O2 + 2 Red-NADPH-Hemoprotein-Reductases + (1S,4S)-9beta,10,14-trimethyl-4,9-cyclo-9,10-secocholesta-5,24-dien-1-ol <-> 3 H2O + 2 H+ + 2 Flavin + (1S,4R)-1-hydroxy-99beta,10,14-trimethyl-4,9-cyclo-9,10-secocholesta-5,24-dien-11-one | cytosol | 1.14.14.71 | - | -
rxn46278_c | O2 + Red-NADPH-Hemoprotein-Reductases + C21-Steroids <-> H2O + H+ + Flavin + 17a-hydroxy-C21-steroids | cytosol | - | - | -
rxn46286_c | O2 + Red-NADPH-Hemoprotein-Reductases + 20-hydroxyecdysone-26-aldehyde <-> H2O + 2 H+ + Flavin + 20-hydroxyecdysonate | cytosol | - | - | -
rxn46299_c | O2 + Red-NADPH-Hemoprotein-Reductases + (4aS,10aS)-2,3,4,4a,10,10a-hexahydro-5,6-dihydroxy-1,1,4a-trimethyl-7-(1-methylethyl)phenanthren-9(1H)-one <-> H2O + H+ + Flavin + (4aR,10aS)-2,3,4,4a,10,10a-hexahydro-5,6-dihydroxy-4a-(hydroxymethyl)-1,1-dimethyl-7-(1-methylethyl)phenanthren-9(1H)-one | cytosol | - | - | -
rxn46367_c | O2 + 2-phenylacetate + Red-NADPH-Hemoprotein-Reductases <-> H2O + H+ + 2-Hydroxyphenylacetate + Flavin | cytosol | 1.14.14.54 | - | -
rxn46373_c | O2 + Red-NADPH-Hemoprotein-Reductases + (+)-7-epi-12-oxojasmonoyl-L-phenylalanine <-> H2O + 2 H+ + Flavin + (+)-7-epi-12-hydroxy-12-oxojasmonoyl-L-phenylalanine | cytosol | - | - | -
rxn46395_c | 2 O2 + Abietol + 2 Red-NADPH-Hemoprotein-Reductases <-> 3 H2O + 3 H+ + Abietate + 2 Flavin | cytosol | - | - | -
rxn46604_c | O2 + Docosahexaenoic acid + Red-NADPH-Hemoprotein-Reductases <-> H2O + H+ + Flavin + (4Z,7Z,10Z,13Z,16Z,19Z)-22-hydroxydocosa-4,7,10,13,16,19-hexaenoate | cytosol | 1.14.14.79 | - | -
rxn46719_c | O2 + Red-NADPH-Hemoprotein-Reductases + 14a-Hydroxymethylsteroids <-> 2 H2O + H+ + Flavin + 14a-formylsteroids | cytosol | - | - | -
rxn46804_c | 3 O2 + 3 Red-NADPH-Hemoprotein-Reductases + Terpendole E <-> 4 H2O + Formate + 4 H+ + 3 Flavin + terpendole B | cytosol | - | - | -
S-(Hydroxymethyl)Mycothiol:Nad+ Oxidoreductase | H2O + NAD + (1S,2R,3R,4S,5S,6R)-2,3,4,5,6-pentahydroxycyclohexyl 2-{[N-acetyl-S-(hydroxymethyl)-L-cysteinyl]amino}-2-deoxy-alpha-D-glucopyranoside <-> NADH + Formate + 2 H+ + Mycothiol | cytosol | - | - | -
rxn41775_c | Formate + 2 H+ + Oxidized-Factor-F420 <-> CO2 + Reduced-Factor-F420 | cytosol | 1.17.98.3 | - | -
F420-Dependent Glucose-6-Phosphate Dehydrogenase 1 | H+ + beta-D-Glucose 6-phosphate + Oxidized-Factor-F420 <-> 6-phospho-D-glucono-1-5-lactone + Reduced-Factor-F420 | cytosol | 1.1.98.2 | - | -
Glucose 6-Phosphate Dehydrogenase (G6P-A) | NADP + 6-O-phosphonato-alpha-D-glucopyranose <-> NADPH + H+ + 6-phospho-D-glucono-1-5-lactone | cytosol | 1.1.1.49 | - | -
rxn48018_c | D-glucose-6-phosphate + NAD(P)+ <-> H+ + 6-phospho-D-glucono-1-5-lactone + NADH-P-OR-NOP | cytosol | 1.1.1.363 | - | -
Taxifolin Hydroxylase | O2 + H+ + Taxifolin + NADH-P-OR-NOP <-> H2O + 2,3-Dihydrogossypetin + NAD(P)+ | cytosol | 1.14.13.19 | - | -
4-hydroxy-3-methylbut-2-enyl diphosphate reductase | H2O + H+ + Isopentenyldiphosphate + NAD(P)+ <-> NADH-P-OR-NOP + (E)-4-hydroxy-3-methylbut 2-en-1-yl diphosphate | cytosol | 1.17.1.2 | - | -
RXN-1024 | H+ + Fatty-Aldehydes + NADH-P-OR-NOP <-> NAD(P)+ + Primary-Alcohols | cytosol | 1.1.1.2 | - | -
RXN-4264 | Campesterol + NAD(P)+ <-> H+ + Campest-4-en-3-one + NADH-P-OR-NOP | cytosol | 1.1.1.51 | - | -
RXN-4263 | campest-5-en-3-one <-> Campest-4-en-3-one | cytosol | 5.3.3.1 | - | -
RXN-4264 | NADP + Campesterol <-> NADPH + H+ + Campest-4-en-3-one | cytosol | 1.1.1.51 | - | -
RXN-4264 | NAD + Campesterol <-> NADH + H+ + Campest-4-en-3-one | cytosol | 1.1.1.51 | - | -
RXN-4264 | NADP + Campesterol <-> NADPH + H+ + Campest-4-en-3-one | cytosol | 1.1.1.51 | - | -
4-methylsterol monooxygenase | 3 O2 + 2 H+ + 4-methylzymosterol + 3 NADH-P-OR-NOP <-> 4 H2O + 4alpha-carboxy-5alpha-cholesta-8,24-dien-3beta-ol + 3 NAD(P)+ | cytosol | 1.14.13.72 | - | -
4alpha-methyl-cholesta-8-enol 4- monooxygenase | 3 O2 + 2 H+ + (3beta,4alpha,5alpha)-4-methylcholest-8-en-3-ol + 3 NADH-P-OR-NOP <-> 4 H2O + (3beta,4alpha,5alpha)-3-hydroxycholest-8-ene-4-carboxylate + 3 NAD(P)+ | cytosol | 1.14.13.72 | - | -
4,4-dimethyl-5alpha-cholesta-8-en-3-beta-ol 4-monooxygenase | 3 O2 + 2 H+ + 4,4-Dimethyl-5alpha-cholesta-8-en-3beta-ol + 3 NADH-P-OR-NOP <-> 4 H2O + (3beta,4alpha,5alpha)-3-hydroxy-4-methylcholest-8-ene-4-carboxylate + 3 NAD(P)+ | cytosol | 1.14.13.72 | - | -
4,4-dimethylzymosterol 4-monooxygenase | 3 O2 + 2 H+ + 14-Demethyllanosterol + 3 NADH-P-OR-NOP <-> 4 H2O + 4alpha-Methylzymosterol-4-carboxylate + 3 NAD(P)+ | cytosol | 1.14.13.72 | - | -
RXN3O-4107 | 4alpha-Methylzymosterol-4-carboxylate -> CO2 + H+ + 3-Keto-4-methylzymosterol | cytosol | - | - | -
4-Methylsterol Oxidase | O2 + H+ + 4,4-Dimethyl-5alpha-cholest-7-en-3beta-ol + NADH-P-OR-NOP <-> H2O + 4beta-Hydroxymethyl-4alpha-methyl-5alpha-cholest-7-en-3beta-ol + NAD(P)+ | cytosol | 1.14.13.72 | - | -
4,4-Dimethyl-5A-Cholest-7-En-3B-Ol,Hydrogen-Donor:Oxygen Oxidoreductase (Hydroxylating) | NADPH + O2 + H+ + 4beta-Hydroxymethyl-4alpha-methyl-5alpha-cholest-7-en-3beta-ol -> 2 H2O + NADP + 3beta-Hydroxy-4beta-methyl-5alpha-cholest-7-ene-4alpha-carbaldehyde | cytosol | 1.14.13.72 | - | -
Methylsterol Monooxygenase | O2 + 2 H+ + 4,4-Dimethyl-5alpha-cholest-7-en-3beta-ol + 2 FERROCYTOCHROME-B5 <-> H2O + 4beta-Hydroxymethyl-4alpha-methyl-5alpha-cholest-7-en-3beta-ol + 2 Cytochromes-B-Oxidized | cytosol | - | - | -
RXN-11956 | NADH + O2 + H+ + 24-dehydrolophenol + Cytochromes-B-Oxidized <-> H2O + NAD + 4alpha-hydroxymethyl-5alpha-cholesta-7,24-dien-3beta-ol + FERROCYTOCHROME-B5 | cytosol | 1.14.13.- | - | -
RXN-11957 | NADH + O2 + H+ + 4alpha-hydroxymethyl-5alpha-cholesta-7,24-dien-3beta-ol + Cytochromes-B-Oxidized <-> 2 H2O + NAD + 4alpha-formyl-5alpha-cholest-7,24-dien-3beta-ol + FERROCYTOCHROME-B5 | cytosol | 1.14.13.- | - | -
RXN-11958 | NADH + O2 + 4alpha-formyl-5alpha-cholest-7,24-dien-3beta-ol + Cytochromes-B-Oxidized <-> H2O + NAD + 4alpha-carboxy-5alpha-cholesta-7,24-dien-3beta-ol + FERROCYTOCHROME-B5 | cytosol | 1.14.13.- | - | -
rxn46175_c | O2 + H+ + 4alpha-formyl-5alpha-cholest-7,24-dien-3beta-ol + 2 FERROCYTOCHROME-B5 <-> H2O + 4alpha-carboxy-5alpha-cholesta-7,24-dien-3beta-ol + 2 Cytochromes-B-Oxidized | cytosol | - | - | -
rxn40727_c | O2 + 2 H+ + 24-dehydrolophenol + 2 FERROCYTOCHROME-B5 <-> H2O + 4alpha-hydroxymethyl-5alpha-cholesta-7,24-dien-3beta-ol + 2 Cytochromes-B-Oxidized | cytosol | - | - | -
rxn47049_c | O2 + 2 H+ + 4alpha-hydroxymethyl-5alpha-cholesta-7,24-dien-3beta-ol + 2 FERROCYTOCHROME-B5 <-> 2 H2O + 4alpha-formyl-5alpha-cholest-7,24-dien-3beta-ol + 2 Cytochromes-B-Oxidized | cytosol | - | - | -
rxn40830_c | O2 + 2 H+ + 2 FERROCYTOCHROME-B5 + (6Z,9Z,12Z)-octadecatrienoyl-containing glycerolipid <-> 2 H2O + 2 Cytochromes-B-Oxidized + (6Z,9Z,12Z,15Z)-octadecatetraenoyl-containing glycerolipid | cytosol | - | - | -
rxn41660_c | O2 + 2 H+ + 2 FERROCYTOCHROME-B5 + 1-24:0-2-acyl-[phosphoglycerolipid] <-> 2 H2O + 2 Cytochromes-B-Oxidized + 1-24:1-2-acyl-[glycerolipid] | cytosol | 1.14.19.bc | - | -
rxn42446_c | O2 + 2 H+ + 2 FERROCYTOCHROME-B5 + CPD-17363 <-> 2 H2O + 2 Cytochromes-B-Oxidized + 22:5(4Z,7Z,10Z,13Z,16Z) derivative | cytosol | 1.14.19.31 | - | -
rxn42911_c | O2 + H+ + (3beta,4alpha)-3-hydroxy-9,19-cyclolanost-24-en-28-al + 2 FERROCYTOCHROME-B5 <-> H2O + (3beta,4alpha)-3-hydroxy-9,19-cyclolanost-24-en-28-oic acid + 2 Cytochromes-B-Oxidized | cytosol | - | - | -
rxn47713_c | 3 O2 + 5 H+ + Cycloartenol + 6 FERROCYTOCHROME-B5 <-> 4 H2O + (3beta,4alpha)-3-hydroxy-9,19-cyclolanost-24-en-28-oic acid + 6 Cytochromes-B-Oxidized | cytosol | - | - | -
rxn43169_c | Cytochromes-B-Reduced + Cytochromes-D-Oxidized <-> Cytochromes-D-Reduced + Cytochromes-B-Oxidized | cytosol | - | - | -
CYTD-RED-RXN | Cytochromes-B-Reduced + Cytochromes-D <-> Cytochromes-B + Cytochromes-D-Reduced | cytosol | - | - | -
rxn43251_c | O2 + 2 H+ + 2 FERROCYTOCHROME-B5 + Phytoceramides <-> 2 H2O + 2 Cytochromes-B-Oxidized + 4-Hydroxysphing-8Z-enine-ceramides | cytosol | 1.14.19.29 | - | -
rxn43882_c | O2 + 2 H+ + (11Z)-Tetradecenoyl-CoA + 2 FERROCYTOCHROME-B5 <-> 2 H2O + 2 Cytochromes-B-Oxidized + (10E,12E)-tetradec-10,12-dienoyl-CoA | cytosol | - | - | -
rxn44149_c | O2 + 2 H+ + 1-ACYL-2-OLEOYL-SN-GLYCERO-3-PHOSPHOCHOL + 2 FERROCYTOCHROME-B5 <-> 2 H2O + 1-ACYL-2-LINOLEOYL-SN-GLYCERO-3-PHOSPHOC + 2 Cytochromes-B-Oxidized | cytosol | - | - | -
Oleate Desaturase | NAD + 1-ACYL-2-OLEOYL-SN-GLYCERO-3-PHOSPHOCHOL <-> NADH + H+ + 1-ACYL-2-LINOLEOYL-SN-GLYCERO-3-PHOSPHOC | cytosol | 1.3.1.35 | - | -
rxn44736_c | O2 + 2 H+ + Palmitoyl-CoA + 2 FERROCYTOCHROME-B5 <-> 2 H2O + 2 Cytochromes-B-Oxidized + (6Z)-hexadec-6-enoyl-CoA | cytosol | - | - | -
rxn44778_c | O2 + 2 H+ + 2 FERROCYTOCHROME-B5 + Palmitoleoyl-lipid <-> 2 H2O + 2 Cytochromes-B-Oxidized + CPD-17413 | cytosol | - | - | -
rxn45230_c | O2 + 2 H+ + Palmitoyl-CoA + 2 FERROCYTOCHROME-B5 <-> 2 H2O + 2 Cytochromes-B-Oxidized + (14Z)-hexadec-14-enoyl-CoA | cytosol | 1.14.19.32 | - | -
rxn45759_c | O2 + 2 H+ + Palmitoyl-CoA + 2 FERROCYTOCHROME-B5 <-> 2 H2O + 2 Cytochromes-B-Oxidized + (14E)-hexadec-14-enoyl-CoA | cytosol | - | - | -
rxn45860_c | O2 + 2 H+ + 2 FERROCYTOCHROME-B5 + (6Z,9Z,12Z)-octadecatrienoyl-containing glycerolipid <-> 2 H2O + 2 Cytochromes-B-Oxidized + CPD-17410 | cytosol | 1.14.19.33 | - | -
rxn46122_c | O2 + 2 H+ + Ceramide + 2 FERROCYTOCHROME-B5 <-> 2 H2O + 2 Cytochromes-B-Oxidized + (4E,8E)-sphinga-4,8-dienine ceramide | cytosol | 1.14.19.18 | - | -
rxn46533_c | O2 + 2 H+ + Cycloartenol + 2 FERROCYTOCHROME-B5 <-> H2O + (3beta,4alpha)-9,19-cyclolanost-24-ene-3,28-diol + 2 Cytochromes-B-Oxidized | cytosol | - | - | -
rxn48242_c | O2 + 2 H+ + (3beta,4alpha)-9,19-cyclolanost-24-ene-3,28-diol + 2 FERROCYTOCHROME-B5 <-> 2 H2O + (3beta,4alpha)-3-hydroxy-9,19-cyclolanost-24-en-28-al + 2 Cytochromes-B-Oxidized | cytosol | - | - | -
Oleoyl-Coa 12-Hydroxylase | O2 + 2 H+ + cis-octadec-9-enoyl-coa + 2 FERROCYTOCHROME-B5 <-> H2O + 2 Cytochromes-B-Oxidized + (12R)-hydroxy-(9Z)-octadecenoyl-CoA | cytosol | - | - | -
rxn48173_c | O2 + 2 H+ + 2 FERROCYTOCHROME-B5 + 1-26:0-2-acyl-[phosphoglycerolipid] <-> 2 H2O + 2 Cytochromes-B-Oxidized + 1-26:1-2-acyl-[phosphoglycerolipid] | cytosol | - | - | -
rxn48245_c | O2 + 2 H+ + 2 FERROCYTOCHROME-B5 + (4E,8E)-sphinga-4,8-dienine ceramide <-> 2 H2O + 2 Cytochromes-B-Oxidized + (4E,8E,10E)-sphinga-4,8,10-trienine ceramide | cytosol | 1.14.19.19 | - | -
rxn48490_c | O2 + 2 H+ + Linoleoyl-CoA + 2 FERROCYTOCHROME-B5 <-> 2 H2O + alpha-Linolenoyl-CoA + 2 Cytochromes-B-Oxidized | cytosol | - | - | -
RXN-11676 | 2 NADPH + 3 H+ + Malonyl-CoA + alpha-Linolenoyl-CoA -> H2O + 2 NADP + CoA + CO2 + (11Z,14Z,17Z)-eicosa-11,14,17-trienoyl-CoA | cytosol | 2.3.1.119 | - | -
rxn42171_c | H2O + (11Z,14Z,17Z)-eicosa-11,14,17-trienoyl-CoA -> CoA + H+ + ETA | cytosol | - | - | -
RXN-12793 | H2O + CoA + CO2 + ETA -> 5 H+ + Malonyl-CoA + Linolenate | cytosol | - | - | -
b-ketoacyl synthetase (Anteiso-C17:1) | 11 NADPH + 16 H+ + 6 Malonyl-CoA + 2-Methylbutyryl-CoA <-> 5 H2O + 11 NADP + 7 CoA + 6 CO2 + Fatty acid (Anteiso-C17:1) | cytosol | - | - | -
fatty-acid--CoA ligase (anteiso-C17:1) | ATP + CoA + Fatty acid (Anteiso-C17:1) <-> PPi + AMP + H+ + Anteiso-C17:1 CoA | cytosol | 6.2.1.3 | - | -
b-ketoacyl synthetase (Iso-C16:1) | 11 NADPH + 16 H+ + 6 Malonyl-CoA + Isobutyryl-CoA <-> 5 H2O + 11 NADP + 7 CoA + 6 CO2 + Fatty acid (Iso-C16:1) | cytosol | - | - | -
fatty-acid--CoA ligase (Iso-C16:1) | ATP + CoA + Fatty acid (Iso-C16:1) <-> PPi + AMP + H+ + Iso-C16:1 CoA | cytosol | 6.2.1.3 | - | -
b-ketoacyl synthetase (Iso-C17:1) | 11 NADPH + 16 H+ + 6 Malonyl-CoA + Isovaleryl-CoA <-> 5 H2O + 11 NADP + 7 CoA + 6 CO2 + Fatty acid (Iso-C17:1) | cytosol | - | - | -
fatty-acid--CoA ligase (Iso-C17:1) | ATP + CoA + Fatty acid (Iso-C17:1) <-> PPi + AMP + H+ + Iso-C17:1 CoA | cytosol | 6.2.1.3 | - | -
Flavonol 3-O-Glucoside Malonyltransferase | Malonyl-CoA + Flavonol-3-O-B-D-Glucosides <-> CoA + 4-oxo-2-phenyl-4H-chromen-3-yl 6-O-(carboxylatoacetyl)-beta-D-glucopyranoside | cytosol | 2.3.1.116 | - | -
Malonyl-Coa:Anthocyanidin-3-O-Beta-D-Glucoside 6''-O-Malonyltransferase | Malonyl-CoA + Anthocyanidin-3-O-beta-D-glucosides <-> CoA + Anthocyanidin-malonyl-beta-D-glucosides | cytosol | 2.3.1.171 | - | -
RXN-10687 | 3 H+ + 3 Malonyl-CoA + Hexanoyl-CoA -> 4 CoA + 4 CO2 + 3,5-dihydroxyamylbenzene | cytosol | 2.3.1.- | - | -
RXN-10688 | 2 H+ + 2 Malonyl-CoA + Hexanoyl-CoA <-> 3 CoA + 2 CO2 + 4-hydroxy-6-pentyl-2-pyran-2-one | cytosol | 2.3.1.- | - | -
RXN-10689 | 3 H+ + 3 Malonyl-CoA + Hexanoyl-CoA <-> 4 CoA + 3 CO2 + HTAL | cytosol | 2.3.1.- | - | -
RXN-10794 | Acetyl-CoA + 5 H+ + 5 Malonyl-CoA -> H2O + 6 CoA + 5 CO2 + hexaketide pyrone | cytosol | - | - | -
RXN-11675 | 2 NADPH + 3 H+ + Malonyl-CoA + Linoleoyl-CoA -> H2O + 2 NADP + CoA + CO2 + (11Z,14Z)-Icosadienoyl-CoA | cytosol | 2.3.1.119 | - | -
4-hydroxy-2(1H)-quinolone synthase | H+ + Malonyl-CoA + Anthranilyl-CoA -> 2 CoA + CO2 + 4-Hydroxy-2-quinolone | cytosol | - | - | -
RXN-12183 | 2 H+ + 3 Malonyl-CoA + HYDROXY-ACYL-COA <-> 4 CoA + 3 CO2 + HYDROXYLATED-TETRAKETIDE-PYRONE | cytosol | - | - | -
RXN-12182 | 2 NADPH + H+ + HYDROXYLATED-TETRAKETIDE-PYRONE <-> 2 NADP + POLY-HYDROXYLATED-TETRAKETIDE-PYRONE | cytosol | - | - | -
rxn44913_c | NADP + POLY-HYDROXYLATED-TETRAKETIDE-PYRONE <-> NADPH + 2 H+ + HYDROXYLATED-TETRAKETIDE-PYRONE | cytosol | - | - | -
RXN-7825 | 2 H+ + 2 Malonyl-CoA + Isovaleryl-CoA <-> 3 CoA + 2 CO2 + 6-isobutyl-4-hydroxy-2-pyrone | cytosol | 2.3.1.- | - | -
RXN-7826 | 3 H+ + 3 Malonyl-CoA + Isovaleryl-CoA <-> 4 CoA + 3 CO2 + 6-(4-methyl-2-oxopentyl)-4-hydroxy-2-pyrone | cytosol | 2.3.1.- | - | -
RXN-7852 | 2 H+ + 3 Malonyl-CoA + Hexanoyl-CoA -> 4 CoA + 3 CO2 + 2,4-Dihydroxy-6-pentylbenzoate | cytosol | 2.3.1.- | - | -
RXN-7860 | Neryl diphosphate + 2,4-Dihydroxy-6-pentylbenzoate -> PPi + H+ + 3-[(2Z)-3,7-dimethylocta-2,6-dien-1-yl]-2,4-dihydroxy-6-pentylbenzoate | cytosol | 2.5.1.- | - | -
RXN-7866 | 3-[(2Z)-3,7-dimethylocta-2,6-dien-1-yl]-2,4-dihydroxy-6-pentylbenzoate -> 2 H+ + Cannabidiolic acid | cytosol | 1.3.-.- | - | -
RXN-7868 | 3-[(2Z)-3,7-dimethylocta-2,6-dien-1-yl]-2,4-dihydroxy-6-pentylbenzoate -> 2 H+ + (+)-cannabichromenate | cytosol | 1.3.-.- | - | -
rxn48246_c | O2 + 3-[(2Z)-3,7-dimethylocta-2,6-dien-1-yl]-2,4-dihydroxy-6-pentylbenzoate -> H2O2 + Cannabidiolic acid | cytosol | - | - | -
RXN-7863 | Acetyl-CoA + 12 H+ + 5 Malonyl-CoA <-> 2 H2O + 6 CoA + 5 CO2 + 2,4-Dihydroxy-6-pentylbenzoate | cytosol | - | - | -
RXN-8356 | Malonyl-CoA + 7-O-beta-D-glucosyl-7-hydroxyflavone <-> CoA + 7-hydroxyflavone 7-O-(6-malonyl-beta-D-glucoside) | cytosol | - | - | -
3-Oxo-Palmitoyl-[Acyl-Carrier Protein] Synthase | H+ + Malonyl-CoA + Myristoyl-CoA <-> CoA + CO2 + 3-Oxopalmitoyl-CoA | cytosol | 2.3.1.- | - | -
RXN-11473 | H+ + 3 Malonyl-CoA + 4-dihydrocoumaroyl-CoA -> 4 CoA + 3 CO2 + Naringenin | cytosol | - | - | -
rxn04407 | Naringenin -> H2O + H+ + Daidzein | cytosol | - | - | -
rxn04408 | Naringenin -> 3 H+ + Genistein | cytosol | - | - | -
flavanone,NADPH:oxygen oxidoreductase | 2 NADPH + 2 O2 + 2 H+ + Naringenin -> 2 H2O + 2 NADP + Dihydrotricetin | cytosol | 1.14.13.88 | - | -
Rxnbwi-8002.C | NADPH + H+ + Naringenin <-> NADP + apiferol | cytosol | 1.1.1.234 | - | -
RXN4FS-16 | 3 H+ + 3 Malonyl-CoA + (9Z)-hexadec-9-enoyl-CoA <-> 4 CoA + 3 CO2 + 2,4-dihydroxy-6-[(8Z)-pentadec-8-en-1-yl]benzoate | cytosol | - | - | -
Malonyl Coa 4 Coumaroyl Coa Malonyltransferase Cyclizing | 38 H+ + 31 Malonyl-CoA + 27 4-Coumaroyl-CoA <-> 58 CoA + 21 CO2 + 21 Isosalipurpol | cytosol | - | - | -
2',4,4',6'-tetrahydroxychalcone:oxygen oxidoreductase | O2 + H+ + Isosalipurpol -> H2O + Aureusidin | cytosol | 1.21.3.6 | - | -
2',4,4',6'-tetrahydroxychalcone:oxygen oxidoreductase | O2 + H+ + Isosalipurpol -> H2O + Aureusidin | cytosol | 1.21.3.6 | - | -
Chalcone-Flavanone Isomerase | H+ + Isosalipurpol <-> (2R)-4',5,7-trihydroxyflavan-4-one | cytosol | 5.5.1.6 | - | -
Malonyl Coa 4 Coumaroyl Coa Malonyltransferase Cyclizing Reducing | 21 NADPH + 80 H+ + 31 Malonyl-CoA + 27 4-Coumaroyl-CoA -> 21 H2O + 21 NADP + 58 CoA + 21 CO2 + 21 Isoliquiritigenin | cytosol | - | - | -
Malonyl Coa Cinnamoyl Coa Malonyltransferase Cyclizing | 23 H+ + 19 Malonyl-CoA + 15 Cinnamoyl-CoA -> 34 CoA + 12 CO2 + 12 Pinocembrin chalcone | cytosol | - | - | -
Malonyl Coa Caffeoyl Coa Malonyltransferase Cyclizing | 5 H+ + 4 Malonyl-CoA + 4 Caffeoyl-CoA -> 8 CoA + 3 CO2 + 3 Eriodictyol chalcone | cytosol | - | - | -
2',3,4,4',6'-pentahydroxychalcone:oxygen oxidoreductase | O2 + H+ + Eriodictyol chalcone -> H2O + Bracteatin | cytosol | 1.21.3.6 | - | -
2',3,4,4',6'-pentahydroxychalcone:oxygen oxidoreductase | O2 + H+ + Eriodictyol chalcone -> H2O + Bracteatin | cytosol | 1.21.3.6 | - | -
Malonyl Coa Feruloyl Coa Malonyltransferase Cyclizing | 28 H+ + 29 Malonyl-CoA + 27 Feruloyl-CoA -> 56 CoA + 21 CO2 + 21 Homoeriodictyol chalcone | cytosol | - | - | -
Acetyl-Coa Carboxylase (Biotin-Dependent) | Acetyl-CoA + Carboxybiotin-carboxyl-carrier protein <-> Malonyl-CoA + Holo-[carboxylase] | cytosol | 6.4.1.2 | - | -
malonyl-CoA:hexanoyl-CoA malonyltransferase (3,5,7-trioxododecanoyl-CoA-forming) | 3 H+ + 3 Malonyl-CoA + Hexanoyl-CoA <-> 3 CoA + 3 CO2 + 3,5,7-Trioxododecanoyl-CoA | cytosol | 2.3.1.206 | - | -
malonyl-CoA:2-hydroxybenzoyl-CoA malonyltransferase | Malonyl-CoA + 2-Hydroxybenzoyl-CoA -> 2 CoA + CO2 + 4-Hydroxycoumarin | cytosol | 2.3.1.208 | - | -
rxn41919_c | 9 H+ + 10 Malonyl-CoA -> 2 H2O + 10 CoA + 10 CO2 + tetracenomycin F2 | cytosol | 2.3.1.235 | - | -
rxn42617_c | 2 NADPH + O2 + Acetyl-CoA + 7 H+ + 5 Malonyl-CoA -> 3 H2O + 2 NADP + 6 CoA + 5 CO2 + hexaketide pyrone | cytosol | - | - | -
rxn42671_c | 3 NADPH + Acetyl-CoA + 7 H+ + 5 Malonyl-CoA -> 4 H2O + 3 NADP + 6 CoA + 5 CO2 + 5-Methyl-1-naphthoate | cytosol | 2.3.1.236 | - | -
5-methyl-1-naphthoate,NADPH:oxygen oxidoreductase (3-hydroxylating) | NADPH + O2 + H+ + 5-Methyl-1-naphthoate -> H2O + NADP + 3-Hydroxy-5-methyl-1-naphthoate | cytosol | 1.14.13.189 | - | -
rxn43245_c | 2 H+ + 2 Malonyl-CoA + Caffeoyl-CoA <-> 3 CoA + 2 CO2 + 2-[2-(3,4-dihydroxyphenyl)ethenyl]-6-hydroxy-pyran-4-one | cytosol | 2.3.1.M47 | - | -
rxn45563_c | H2O2 + 2 2-[2-(3,4-dihydroxyphenyl)ethenyl]-6-hydroxy-pyran-4-one -> 2 H2O + H+ + 3,14'-bihispidinyl | cytosol | - | - | -
rxn43427_c | Acetyl-CoA + 3 H+ + 3 Malonyl-CoA + 1,4,5,10,13-pentahydroxy-delta2,3-protoilludene -> H2O + 4 CoA + 3 CO2 + melledonol | cytosol | 2.3.1.M46 | - | -
rxn44619_c | Acetyl-CoA + 3 H+ + 3 Malonyl-CoA + 1,4,5-trihydroxy-delta2,3-protoilludene -> H2O + 4 CoA + 3 CO2 + (2R,2aS,4aS,7aS,7bR)-2a-hydroxy-3-(hydroxymethyl)-6,6,7b-trimethyl-2,2a,4a,5,6,7,7a,7b-octahydro-1H-cyclobuta[e]inden-2-yl 2,4-dihydroxy-6-methylbenzoate | cytosol | - | - | -
rxn45231_c | H+ + Malonyl-CoA + Anthranilyl-CoA <-> CoA + CO2 + (2-aminobenzoyl)acetyl-CoA | cytosol | 2.3.1.262 | - | -
rxn46516_c | 2 NADPH + Acetyl-CoA + 6 H+ + 5 Malonyl-CoA -> 3 H2O + 2 NADP + 6 CoA + 5 CO2 + 2-hydroxy-5-methyl-1-naphthoate | cytosol | 2.3.1.237 | - | -
rxn46564_c | 3 H+ + 3 Malonyl-CoA -> 3 CoA + 3 CO2 + Phloroglucinol | cytosol | 2.3.1.253 | - | -
rxn47989_c | 2 1-(2,4,6-trihydroxyphenyl)ethanone <-> Phloroglucinol + 2,4-diacetyl-3,5-dihydroxyphenolate | cytosol | 2.3.1.272 | - | -
rxn42251_c | H2O + 2,4-diacetyl-3,5-dihydroxyphenolate -> Acetate + H+ + 1-(2,4,6-trihydroxyphenyl)ethanone | cytosol | 3.7.1.n | - | -
biotin-carboxyl-carrier-protein:carbon-dioxide ligase (ADP-forming) | ATP + H2CO3 + Holo-[carboxylase] <-> ADP + Phosphate + H+ + Carboxybiotin-carboxyl-carrier protein | cytosol | 6.3.4.14 | - | -
biotin carboxylase | ATP + H2CO3 + Holo-[carboxylase] <-> ADP + Phosphate + H+ + Carboxybiotin-carboxyl-carrier protein | cytosol | 6.3.4.14 | - | -
Alpha-Linolenate:Oxygen (9R)-Oxidoreductase | O2 + Linolenate -> (10E,12Z,15Z)-(9R)-9-hydroperoxyoctadeca-10,12,15-trienoate | cytosol | 1.13.11.61 | - | -
alpha-linolenate reductase/decarboxylase | H2O2 + H+ + Linolenate -> 2 H2O + CO2 + 1,8,11,14-heptadecatetraene | cytosol | - | - | -
Rxnqt-4370.C | O2 + H+ + Linolenate <-> (9Z,12Z,15Z)-2-hydroperoxyoctadeca-9,12,15-trienoic acid | cytosol | 1.13.11.- | - | -
Aldehyde Dehydrogenase [Nad(P)+] | H2O + NADP + 9-octadecenal <-> NADPH + 6 H+ + Linolenate | cytosol | 1.2.1.5 | - | -
Aldehyde Dehydrogenase [Nad(P)+] | H2O + NAD + 9-octadecenal <-> NADH + 6 H+ + Linolenate | cytosol | 1.2.1.5 | - | -
alpha-linolenate:oxygen (10S)-oxidoreductase | O2 + Linolenate -> (8E,10S,12Z,15Z)-10-hydroperoxyoctadec-8,12,15-trienoate | cytosol | - | - | -
rxn41087_c | D-Hexose + NAD(P)+ <-> H+ + D-Aldonolactones + NADH-P-OR-NOP | cytosol | 1.1.1.359 | - | -
rxn44335_c | NAD + D-Hexose <-> NADH + H+ + D-Aldonolactones | cytosol | 1.1.1.121 | - | -
rxn41214_c | O2 + 2 H+ + NADH-P-OR-NOP + 3-[(4-methylpiperazin-1-yl)iminomethyl]rifamycin <-> H2O + NAD(P)+ + (2S,8E,12Z,14E,16S,17S,18R,19R,20R,21S,22R,23S,24E)-21-(acetyloxy)-5,17,19-trihydroxy-8-{[hydroxy(4-methylpiperazin-1-yl)amino]methylidene}-23-methoxy-2,4,12,16,18,20,22-heptamethyl-1,9,11-trioxo-1,2,8,9-tetrahydro-2,7-(epoxypentadeca[1,11,13]trienoimino)naphtho[2,1-b]furan-6-olate | cytosol | 1.14.13.211 | - | -
rxn41304_c | FADH2 + NAD(P)+ <-> FAD + H+ + NADH-P-OR-NOP | cytosol | 1.5.1.45 | - | -
rxn41326_c | O2 + H+ + 2-chloro-6-(4-chloro-1H-pyrrol-3-yl)aniline + NADH-P-OR-NOP <-> H2O + NAD(P)+ + N-[2-chloro-6-(4-chloro-1H-pyrrol-3-yl)phenyl]hydroxylamine | cytosol | - | - | -
rxn41540_c | D-Mannonate + NAD(P)+ <-> H+ + NADH-P-OR-NOP + D-mannuronates | cytosol | 1.1.1.131 | - | -
rxn41558_c | H2O + 3-Hydroxypropanal + NAD(P)+ <-> 2 H+ + Hydracrylic acid + NADH-P-OR-NOP | cytosol | 1.2.1.99 | - | -
propionyl-coA synthase | ATP + NADPH + CoA + Hydracrylic acid -> H2O + NADP + PPi + AMP + Propionyl-CoA | cytosol | - | - | -
RXN0-5455 | H2O + NAD + 3-Hydroxypropanal <-> NADH + 2 H+ + Hydracrylic acid | cytosol | 1.2.1.- | - | -
rxn41983_c | H2O + 2,5-Diaminohexanoate + NAD(P)+ <-> NH3 + H+ + 2-Amino-5-oxohexanoate + NADH-P-OR-NOP | cytosol | 1.4.1.12 | - | -
rxn47601_c | 2-Amino-5-oxohexanoate -> H2O + H+ + 1-pyrroline-2-methyl-5-carboxylate | cytosol | - | - | -
rxn41998_c | O2 + H+ + gamma-butyrobetaine + NADH-P-OR-NOP <-> H2O + 4-Oxobutanoate + (CH3)3N + NAD(P)+ | cytosol | 1.14.13.239 | - | -
tetramethylammonium:[Co(I) corrinoid protein] Co-methyltransferase | H+ + Corrinoid + (CH3)4N(+) <-> (CH3)3N + Methylcorrinoid | cytosol | - | - | -
rxn46456_c | O2 + H+ + Choline + NADH-P-OR-NOP <-> H2O + Glycolaldehyde + (CH3)3N + NAD(P)+ | cytosol | - | - | -
4-amino-5-hydroxymethyl-2-methylpyrimidine synthetase | H2O + AIR <-> 0.5 O2 + Phosphate + Glycolaldehyde + Toxopyrimidine | cytosol | - | - | -
RXN-10857 | 2-amino-6-[(1S,2S)-1,2,3-trihydroxypropyl]-7,8-dihydropteridin-4(3H)-one <-> Glycolaldehyde + 6-hydroxymethyl dihydropterin | cytosol | 4.1.2.25 | - | -
dihydroneopterin aldolase | Dihydroneopterin <-> Glycolaldehyde + 6-hydroxymethyl dihydropterin | cytosol | - | - | -
rxn47674_c | Glycolaldehyde + NAD(P)+ <-> H+ + Glyoxal + NADH-P-OR-NOP | cytosol | - | - | -
rxn44541_c | H2O + O2 + Glyoxal -> H2O2 + Glyoxalate + H+ | cytosol | 1.2.3.15 | - | -
rxn47534_c | H2O + S-(2-chlorocarboxymethyl)-glutathione <-> Glyoxalate + GSH + H+ + Cl- | cytosol | - | - | -
Peptidylamidoglycolate Peptidylamide-Lyase | Peptidyl(2-hydroxyglycine) <-> Glyoxalate + Peptidyl amide | cytosol | - | - | -
S-(2-Hydroxyacyl)Glutathione Hydrolase | H2O + 2-hydroxyacyl-glutathiones <-> GSH + H+ + 2-Hydroxy-carboxylates | cytosol | 3.1.2.6 | - | -
RXN0-6549 | GSH + bromoacetate <-> H+ + HBr + 2-S-Glutathionyl acetate | cytosol | - | - | -
bromide:hydrogen-peroxide oxidoreductase | H2O2 + H+ + HBr + RH <-> 2 H2O + RBr | cytosol | 1.11.1.18 | - | -
bromide peroxidase | H2O2 + H+ + HBr + Rh <-> 2 H2O + an organobromine compound | cytosol | 1.11.1.18 | - | -
rxn40657_c | H2O2 + H+ + HBr + RH <-> 2 H2O + an organobromine compound | cytosol | 1.11.1.18 | - | -
rxn41910_c | GSH + 2-bromo-3-(4-nitrophenyl)propanoate <-> H+ + HBr + 2-(glutathion-S-yl)-3-(4-nitrophenyl)propanoate | cytosol | - | - | -
rxn47162_c | 3 O2 + 3 H+ + 3 HBr + 3 FADH2 + Bmp1-pyrrole-2-carboxylate <-> 6 H2O + 3 FAD + Bmp1-tribromopyrrole-2-carboxylate | cytosol | 1.14.19.57 | - | -
Glutathione Peroxidase | 0.5 O2 + 2 GSH -> H2O + Oxidized glutathione | cytosol | 1.11.1.9 | - | -
glutathione-disulfide reductase | NADH + H+ + Oxidized glutathione <-> NAD + 2 GSH | cytosol | 1.8.1.7 | - | -
RXN-7919 | H2O + 2-hydroxyacyl-glutathiones <-> GSH + H+ + 2-Hydroxy-carboxylates | cytosol | 3.1.2.6 | - | -
rxn43988_c | GSH + CH3Hg+ <-> H+ + methylmercury-S-glutatione | cytosol | - | - | -
rxn44749_c | GSH + 3-Hexenol <-> 3-(glutathion-S-yl)-hexan-1-ol | cytosol | - | - | -
rxn45836_c | GSH + Fenclorim <-> H+ + Cl- + 4-(glutathion-S-yl)-fenclorim | cytosol | - | - | -
rxn45898_c | O2 + L-Tryptophan + H+ + Cl- + FADH2 <-> 2 H2O + FAD + (2S)-2-azaniumyl-3-(6-chloro-1H-indol-3-yl)propanoate | cytosol | - | - | -
rxn48205_c | O2 + H+ + Cl- + FADH2 + (2S)-2-azaniumyl-3-(7-chloro-1H-indol-3-yl)propanoate <-> 2 H2O + FAD + (2S)-2-azaniumyl-3-(6,7-dichloro-1H-indol-3-yl)propanoate | cytosol | 1.14.19.60 | - | -
rxn48303_c | 2 O2 + 2 H+ + 2 Cl- + 2 FADH2 + PltL-pyrrole-2-carboxylate <-> 4 H2O + 2 FAD + O-[S-(4,5-dichloropyrrole-2-carbonyl)pantetheine-4'-phosphoryl]-L-serine(1-) residue | cytosol | 1.14.19.56 | - | -
rxn48434_c | H2O + 3-chloro-6-hydroxypyridine-2,5-dione <-> H+ + Cl- + 3,6-dihydroxypyridine-2,5-dione | cytosol | - | - | -
rxn46382_c | GSH + H+ + CPD-19473 <-> H2O + CPD-19474 | cytosol | - | - | -
rxn47047_c | O2 + GSH + 9-Methylthiononanaldoxime + Red-NADPH-Hemoprotein-Reductases <-> 2 H2O + H+ + Flavin + (E)-1-(glutathion-S-yl)-N-hydroxy-omega-(methylsulfanyl)nonan-1-imine | cytosol | - | - | -
rxn46828_c | O2 + Red-NADPH-Hemoprotein-Reductases + 2-(methoxycarbonylamino)-5-(phenylthio)benzimidazole <-> H2O + H+ + Flavin + (5-(phenylsulfinyl)-1H-benzimidazol-2-yl)carbamic acid methyl ester | cytosol | - | - | -
rxn46841_c | O2 + Red-NADPH-Hemoprotein-Reductases + (5beta,8alpha,9beta,10alpha,13alpha)-kaur-15-ene <-> H2O + H+ + Flavin + (2S,4aR,6aS,9R,11aS,11bR)-4,4,8,11b-tetramethyl-1,2,3,4,4a,5,6,9,10,11,11a,11b-dodecahydro-6a,9-methanocyclohepta[a]naphthalen-2-ol | cytosol | - | - | -
rxn46887_c | O2 + Taurochenodeoxycholate + Red-NADPH-Hemoprotein-Reductases <-> H2O + H+ + Taurohyocholate + Flavin | cytosol | - | - | -
rxn46930_c | O2 + Red-NADPH-Hemoprotein-Reductases + (1S,4S)-9beta,10,14-trimethyl-4,9-cyclo-9,10-secocholesta-5,24-dien-1-ol <-> H2O + H+ + Flavin + (1S,4R)-9beta,10,14-trimethyl-4,9-cyclo-9,10-secocholesta-5,24-diene-1,11alpha-diol | cytosol | - | - | -
rxn46999_c | O2 + ddca + Red-NADPH-Hemoprotein-Reductases <-> H2O + H+ + Flavin + 11-OH-C12:0(1-) | cytosol | - | - | -
rxn47051_c | O2 + (-)-drim-7-en-11-ol + Red-NADPH-Hemoprotein-Reductases <-> H2O + H+ + Flavin + drimendiol | cytosol | 1.14.14.72 | - | -
rxn47102_c | 3 O2 + Kaurenic acid + 3 Red-NADPH-Hemoprotein-Reductases <-> 4 H2O + 4 H+ + Gibberellin A12 + 3 Flavin | cytosol | 1.14.14.107 | - | -
ent-kaurenoic acid oxidase | 3 NADPH + 3 O2 + 2 H+ + Kaurenic acid <-> 4 H2O + 3 NADP + Gibberellin A12 | cytosol | 1.14.13.79 | - | -
rxn47183_c | 3 O2 + alpha-Amyrin + 3 Red-NADPH-Hemoprotein-Reductases <-> 4 H2O + 4 H+ + Ursolic acid + 3 Flavin | cytosol | - | - | -
rxn47207_c | O2 + Red-NADPH-Hemoprotein-Reductases + (1E,2S)-2-methylbutanal oxime <-> 2 H2O + H+ + Flavin + (2S)-2-hydroxy-2-methylbutanenitrile | cytosol | - | - | -
rxn47243_c | O2 + indol + Red-NADPH-Hemoprotein-Reductases <-> H2O + H+ + Indoxyl + Flavin | cytosol | - | - | -
rxn02838 | O2 + 2 H+ + Indoxyl -> H2O + Dihydroxyindole | cytosol | - | - | -
rxn47268_c | O2 + (E)-4-Hydroxyphenylacetaldehyde-oxime + Red-NADPH-Hemoprotein-Reductases <-> 2 H2O + H+ + (S)-4-Hydroxymandelonitrile + Flavin | cytosol | 1.14.14.37 | - | -
4-hydroxymandelonitrile racemase | (S)-4-Hydroxymandelonitrile <-> (R)-4-hydroxymandelonitrile | cytosol | 5.1.2.- | - | -
rxn47294_c | O2 + beta-Amyrin + Red-NADPH-Hemoprotein-Reductases <-> H2O + H+ + Flavin + 16alpha-hydroxy-beta-amyrin | cytosol | 1.14.14.el | - | -
rxn47304_c | O2 + Red-NADPH-Hemoprotein-Reductases + N-homo-methionine <-> H2O + 2 H+ + Flavin + N-hydroxy-n-homo-methionine | cytosol | - | - | -
rxn47550_c | O2 + Red-NADPH-Hemoprotein-Reductases + N-hydroxypentahomomethionine <-> H2O + H+ + Flavin + (2S)-2-(dihydroxyamino)-9-(methylsulfanyl)nonanoate | cytosol | - | - | -
rxn47560_c | O2 + Sakuranetin + Red-NADPH-Hemoprotein-Reductases <-> H2O + H+ + Flavin + 5,6-dihydroxy-2-(4-hydroxyphenyl)-7-methoxy-3,4- | cytosol | - | - | -
rxn47614_c | 3 O2 + ent-Kaurene + 3 Red-NADPH-Hemoprotein-Reductases <-> 4 H2O + 4 H+ + Kaurenic acid + 3 Flavin | cytosol | 1.14.14.86 | - | -
ent-kaurene oxidase | 3 NADPH + 3 O2 + 2 H+ + ent-Kaurene <-> 4 H2O + 3 NADP + Kaurenic acid | cytosol | 1.14.13.78 | - | -
rxn47623_c | O2 + 5beta-Cholestane-3alpha,7alpha-diol + Red-NADPH-Hemoprotein-Reductases <-> H2O + H+ + 3alpha,7alpha,12alpha-Trihydroxycoprostane + Flavin | cytosol | 1.14.14.139 | - | -